One subsystem of iAM388 (Fxe/biomodels), a genome-scale metabolic model of Campylobacter jejuni subsp. jejuni NCTC 11168 = ATCC 700819: 9 reactions and 9 genes.
The model file names no subsystems; reactions are grouped by the subsystem or pathway that their identifiers have in BiGG, VMH, KEGG or MetaCyc, so a group may be only a fragment of its pathway.

reaction | equation | compartment | EC | gene rule | PMID
Enolase | D-Glycerate 2-phosphate <-> H2O + Phosphoenolpyruvate | several | 4.2.1.11 | eno | -
Pyruvate kinase | ADP + H+ + Phosphoenolpyruvate -> ATP + Pyruvate | several | 2.7.1.40 | pyk | -
Fructose-bisphosphate aldolase | D-Fructose 1,6-bisphosphate <-> Dihydroxyacetone phosphate + Glyceraldehyde 3-phosphate | several | 4.1.2.13 | fba | -
Triose-phosphate isomerase | Dihydroxyacetone phosphate <-> Glyceraldehyde 3-phosphate | several | 5.3.1.1 | tpiA | -
Fructose-bisphosphatase | D-Fructose 1,6-bisphosphate + H2O -> D-Fructose 6-phosphate + Phosphate | several | 3.1.3.11 | fbp | -
Glucose-6-phosphate isomerase | D-Glucose 6-phosphate <-> D-Fructose 6-phosphate | several | 5.3.1.9 | pgi | -
Phosphoglycerate mutase | D-Glycerate 2-phosphate <-> 3-Phospho-D-glycerate | several | 5.4.2.1, 5.4.2.11, 5.4.2.12 | pgm | -
Phosphoglycerate kinase | 3-Phospho-D-glycerate + ATP <-> 3-Phospho-D-glyceroyl phosphate + ADP | several | 2.7.2.3 | pgk | -
Alcohol dehydrogenase (ethanol, NADP) | Ethanol + NADP+ <-> Acetaldehyde + H+ + NADPH | several | 1.1.1.1, 1.1.1.184, 1.1.1.2 | Cj1548c | -

Subsystem: Glycolysis / Gluconeogenesis